Porphyrin and chlorophyll metabolism in Lactobacillus acidophilus DSM 20079 = JCM 1132 = NBRC 13951 = CIP 76.13
Subsystem of Lactobacillus acidophilus DSM 20079 = JCM 1132 = NBRC 13951 (Tjmoutinho/Lactobacillus), a genome-scale metabolic model of Lactobacillus acidophilus DSM 20079 = JCM 1132 = NBRC 13951 = CIP 76.13. It holds 15 reactions and 1 gene.
The model file names no subsystems; reactions are grouped by the subsystem or pathway that their identifiers have in BiGG, VMH, KEGG or MetaCyc, so a group may be only a fragment of its pathway.

reaction | equation | compartment | EC | gene rule | PMID
L-Glutamate:tRNA(Glu) ligase (AMP-forming) | ATP + L-Glutamate + tRNA-Glu => PPi + AMP + H+ + L-Glutamyl-tRNA-Glu | cytosol | 6.1.1.17, 6.1.1.24 | 1423717_._5_._peg_._1090 | -
Fe(II):oxygen oxidoreductase | 2 H2O + 4 fe3 => O2 + 4 H+ + 4 Fe2+ | cytosol | 1.16.3.1 | - | -
S-Adenosyl-L-methionine:uroporphyrin-III C-methyltransferase | Sirohydrochlorin + Fe2+ => 2 H+ + Siroheme | cytosol | 4.99.1.4 | - | -
Nicotinate-nucleotide:dimethylbenzimidazole phospho-D-ribosyltransferase | Nicotinate ribonucleotide + Dimethylbenzimidazole => H+ + Niacin + alpha-Ribazole 5'-phosphate | cytosol | 2.4.2.21 | - | -
alpha-ribazole 5-phosphate phosphatase | H2O + alpha-Ribazole 5'-phosphate => Phosphate + alpha-Ribazole | cytosol | 3.1.3.73 | - | -
Adenosylcobalamin 5'-phosphate synthase | alpha-Ribazole + Adenosylcobinamide-GDP => H+ + GMP + Calomide | cytosol | 2.7.8.26 | - | -
protoheme ferro-lyase (protoporphyrin-forming) | Heme + 2 H+ => Protoporphyrin + Fe2+ | cytosol | 4.99.1.1 | - | -
Protoporphyrinogen-IX:oxygen oxidoreductase | 6 H2O + 2 Protoporphyrin => 3 O2 + 2 ProtoporphyrinogenIX | cytosol | 1.3.3.4 | - | -
Coproporphyrinogen:oxygen oxidoreductase(decarboxylating) | 2 H2O + 2 CO2 + ProtoporphyrinogenIX => O2 + 2 H+ + CoproporphyrinogenIII | cytosol | 1.3.3.3 | - | -
Uroporphyrinogen-III carboxy-lyase | 4 CO2 + CoproporphyrinogenIII => 4 H+ + UroporphyrinogenIII | cytosol | 4.1.1.37 | - | -
S-Adenosyl-L-methionine:uroporphyrin-III C-methyltransferase | 2 S-Adenosyl-L-methionine + UroporphyrinogenIII => 2 S-Adenosyl-homocysteine + H+ + Precorrin 2 | cytosol | 2.1.1.107 | - | -
S-Adenosyl-L-methionine:uroporphyrin-III C-methyltransferase | NAD + Precorrin 2 => NADH + 2 H+ + Sirohydrochlorin | cytosol | 1.3.1.76 | - | -
ATP:cobinamide Cobeta-adenosyltransferase | ATP + H+ + Cobinamide => Triphosphate + Adenosyl cobinamide | cytosol | 2.5.1.17 | - | -
Adenosyl cobinamide kinase | ATP + Adenosyl cobinamide => ADP + H+ + Adenosyl cobinamide phosphate | cytosol | 2.7.1.156 | - | -
Adenosyl cobinamide phosphate guanyltransferase | GTP + Adenosyl cobinamide phosphate => PPi + H+ + Adenosylcobinamide-GDP | cytosol | 2.7.7.62 | - | -